One subsystem of C_beijerinckii_791 (DriesClose/Validation-PaRMMoSaHN), a genome-scale metabolic model of an organism or community that the file does not name: 60 reactions and 8 genes.

- CoA + 3-Oxoadipyl-CoA => Acetyl-CoA + Succinyl-CoA in the cytosol. Succinyl-CoA:acetyl-CoA C-acyltransferase (EC 2.3.1.9, 2.3.1.16), encoded by HFBJIN_02335 or HFBJIN_18645.
- Acetyl-CoA + Propionyl-CoA <=> CoA + 2-Methylacetoacetyl-CoA in the cytosol. acetyl-CoA:propanoyl-CoA 2-C-acetyltransferase (EC 2.3.1.9, 2.3.1.16), encoded by HFBJIN_02335 or HFBJIN_18645.
- Acetyl-CoA + Butyryl-CoA <=> CoA + 3-Oxohexanoyl-CoA in the cytosol. butanoyl-CoA:acetyl-CoA C-butanoyltransferase (EC 2.3.1.9, 2.3.1.16), encoded by HFBJIN_02335 or HFBJIN_18645.
- NAD + (S)-Hydroxyhexanoyl-CoA <=> H+ + NADH + 3-Oxohexanoyl-CoA in the cytosol. (S)-Hydroxyhexanoyl-CoA:NAD+ oxidoreductase (EC 1.1.1.35), encoded by HFBJIN_01740 or HFBJIN_05825 or HFBJIN_19555.
- Acetyl-CoA + Octanoyl-CoA <=> CoA + 3-Oxodecanoyl-CoA in the cytosol. Octanoyl-CoA:acetyl-CoA C-acyltransferase (EC 2.3.1.9, 2.3.1.16), encoded by HFBJIN_02335 or HFBJIN_18645.
- NAD + (S)-Hydroxydecanoyl-CoA <=> H+ + NADH + 3-Oxodecanoyl-CoA in the cytosol. (S)-Hydroxydecanoyl-CoA:NAD+ oxidoreductase (EC 1.1.1.35), encoded by HFBJIN_01740 or HFBJIN_05825 or HFBJIN_19555.
- Acetyl-CoA + Myristoyl-CoA <=> CoA + 3-Oxopalmitoyl-CoA in the cytosol. myristoyl-CoA:acetylCoA C-myristoyltransferase (EC 2.3.1.9, 2.3.1.16), encoded by HFBJIN_02335 or HFBJIN_18645.
- NAD + (S)-3-Hydroxyhexadecanoyl-CoA <=> H+ + NADH + 3-Oxopalmitoyl-CoA in the cytosol. (S)-3-Hydroxyhexadecanoyl-CoA:NAD+ oxidoreductase (EC 1.1.1.35), encoded by HFBJIN_01740 or HFBJIN_05825 or HFBJIN_19555.
- Acetyl-CoA + Decanoyl-CoA <=> CoA + 3-Oxododecanoyl-CoA in the cytosol. Decanoyl-CoA:acetyl-CoA C-acyltransferase (EC 2.3.1.9, 2.3.1.16), encoded by HFBJIN_02335 or HFBJIN_18645.
- NAD + (S)-3-Hydroxydodecanoyl-CoA <=> H+ + NADH + 3-Oxododecanoyl-CoA in the cytosol. (S)-3-Hydroxydodecanoyl-CoA:NAD+ oxidoreductase (EC 1.1.1.35), encoded by HFBJIN_01740 or HFBJIN_05825 or HFBJIN_19555.
- Acetyl-CoA + Hexanoyl-CoA <=> CoA + 3-Oxooctanoyl-CoA in the cytosol. Hexanoyl-CoA:acetyl-CoA C-acyltransferase (EC 2.3.1.9, 2.3.1.16), encoded by HFBJIN_02335 or HFBJIN_18645.
- NAD + (S)-Hydroxyoctanoyl-CoA <=> H+ + NADH + 3-Oxooctanoyl-CoA in the cytosol. (S)-Hydroxyoctanoyl-CoA:NAD+ oxidoreductase (EC 1.1.1.35), encoded by HFBJIN_01740 or HFBJIN_05825 or HFBJIN_19555.
- CoA + Benzoyl acetyl-CoA <=> H+ + Acetyl-CoA + Benzoyl-CoA in the cytosol. rxn03796 (EC 2.3.1.9, 2.3.1.16), encoded by HFBJIN_02335 or HFBJIN_18645.
- Acetyl-CoA + Acyl-CoA <=> CoA + 3-Oxoacyl-CoA in the cytosol. Acyl-CoA:acetyl-CoA C-acyltransferase (EC 2.3.1.9, 2.3.1.16), encoded by HFBJIN_02335 or HFBJIN_18645.
- NAD + (S)-3-Hydroxyacyl-CoA <=> H+ + NADH + 3-Oxoacyl-CoA in the cytosol. (3S)-3-Hydroxyacyl-CoA:NAD+ oxidoreductase (EC 1.1.1.35), encoded by HFBJIN_01740 or HFBJIN_05825 or HFBJIN_19555.
- Acetyl-CoA + Lauroyl-CoA <=> CoA + 3-Oxotetradecanoyl-CoA in the cytosol. Lauroyl-CoA:acetyl-CoA C-acyltransferase (EC 2.3.1.9, 2.3.1.16), encoded by HFBJIN_02335 or HFBJIN_18645.
- H+ + NADH + 3-Oxotetradecanoyl-CoA => NAD + (S)-3-Hydroxytetradecanoyl-CoA in the cytosol. (S)-3-Hydroxytetradecanoyl-CoA:NAD+ oxidoreductase (EC 1.1.1.35), encoded by HFBJIN_01740 or HFBJIN_05825 or HFBJIN_19555.
- (S)-3-Hydroxytetradecanoyl-CoA <=> H2O + (2E)-Tetradecenoyl-CoA in the cytosol. (S)-3-Hydroxytetradecanoyl-CoA hydro-lyase (EC 4.2.1.74), encoded by HFBJIN_01720 or HFBJIN_10555 or HFBJIN_23100.
- Acetyl-CoA + OPC6-CoA <=> CoA + 3-Oxo-OPC8-CoA in the cytosol. rxn07681 (EC 2.3.1.9, 2.3.1.16), encoded by HFBJIN_02335 or HFBJIN_18645.
- NAD + 3-Hydroxy-OPC8-CoA <=> H+ + NADH + 3-Oxo-OPC8-CoA in the cytosol. rxn07680 (EC 1.1.1.35), encoded by HFBJIN_01740 or HFBJIN_05825 or HFBJIN_19555.
- Acetyl-CoA + OPC4-CoA <=> CoA + 3-Oxo-OPC6-CoA in the cytosol. rxn07685 (EC 2.3.1.9, 2.3.1.16), encoded by HFBJIN_02335 or HFBJIN_18645.
- NAD + 3-Hydroxy-OPC6-CoA <=> H+ + NADH + 3-Oxo-OPC6-CoA in the cytosol. rxn07684 (EC 1.1.1.35), encoded by HFBJIN_01740 or HFBJIN_05825 or HFBJIN_19555.
- Acetyl-CoA + (+)-7-Isojasmonic acid CoA <=> CoA + 3-Oxo-OPC4-CoA in the cytosol. rxn07689 (EC 2.3.1.9, 2.3.1.16), encoded by HFBJIN_02335 or HFBJIN_18645.
- NAD + 3-Hydroxy-OPC4-CoA <=> H+ + NADH + 3-Oxo-OPC4-CoA in the cytosol. rxn07688 (EC 1.1.1.35), encoded by HFBJIN_01740 or HFBJIN_05825 or HFBJIN_19555.
- Acetyl-CoA + (4Z,7Z,10Z,13Z,16Z,19Z)-Docosahexaenoyl-CoA <=> CoA + (6Z,9Z,12Z,15Z,18Z,21Z)-3-Oxotetracosahexa-6,9,12,15,18,21-enoyl-CoA in the cytosol. rxn07727 (EC 2.3.1.9, 2.3.1.16), encoded by HFBJIN_02335 or HFBJIN_18645.
- Acetyl-CoA + (4Z,7Z,10Z,13Z,16Z)-Docosapentaenoyl-CoA <=> CoA + (6Z,9Z,12Z,15Z,18Z)-3-Oxotetracosapenta-6,9,12,15,18-enoyl-CoA in the cytosol. rxn07743 (EC 2.3.1.9, 2.3.1.16), encoded by HFBJIN_02335 or HFBJIN_18645.
- CoA + 7-Methyl-3-oxo-6-octenoyl-CoA <=> Acetyl-CoA + 5-Methylhex-4-enoyl-CoA in the cytosol. 7-methyl-3-oxo-6-octenoyl-CoA:acetyl-CoA C-acyltransferase (EC 2.3.1.9, 2.3.1.16), encoded by HFBJIN_02335 or HFBJIN_18645.
- CoA + 5-Methyl-3-oxo-4-hexenoyl-CoA <=> H+ + Acetyl-CoA + Dimethylacryloyl-CoA in the cytosol. 3-methylcrotonyl-CoA:acetyl-CoA C-acyltransferase (EC 2.3.1.9, 2.3.1.16), encoded by HFBJIN_02335 or HFBJIN_18645.
- 3-Hydroxyisovaleryl-CoA <=> H2O + H+ + Dimethylacryloyl-CoA in the cytosol. 3-Hydroxyisopentyl-CoA hydro-lyase (EC 4.2.1.17), encoded by HFBJIN_01720 or HFBJIN_10555 or HFBJIN_23100.
- NAD + (S)-3-Hydroxybutyryl-CoA <=> H+ + NADH + Acetoacetyl-CoA in the cytosol. (S)-3-Hydroxybutanoyl-CoA:NAD+ oxidoreductase (EC 1.1.1.35), encoded by HFBJIN_01740 or HFBJIN_19555.
- 3-Hydroxypropanoyl-CoA <=> H2O + Acrylyl-CoA in the cytosol. 3-Hydroxypropionyl-CoA hydro-lyase (EC 4.2.1.116), encoded by HFBJIN_01720 or HFBJIN_10555 or HFBJIN_23100.
- (S)-3-Hydroxydodecanoyl-CoA <=> H2O + (2E)-Dodecenoyl-CoA in the cytosol. (S)-3-Hydroxydodecanoyl-CoA hydro-lyase (EC 4.2.1.74), encoded by HFBJIN_01720 or HFBJIN_10555 or HFBJIN_23100.
- 2-methyl-3-hydroxy-butyryl-CoA <=> H2O + Tiglyl-CoA in the cytosol. (2S,3S)-3-Hydroxy-2-methylbutanoyl-CoA hydro-liase (EC 4.2.1.17), encoded by HFBJIN_01720 or HFBJIN_10555 or HFBJIN_23100.
- H2O + H+ + Tiglyl-CoA <=> 3-Hydroxy-2-methyl-butyryl-CoA in the cytosol. Enoyl-CoA-hydratase-1 (EC 4.2.1.17), encoded by HFBJIN_01720 or HFBJIN_10555 or HFBJIN_23100.
- H2O + Methacrylyl-CoA <=> (S)-3-Hydroxyisobutyryl-CoA in the cytosol. (S)-3-Hydroxyisobutyryl-CoA hydro-lyase (EC 4.2.1.17), encoded by HFBJIN_01720 or HFBJIN_10555 or HFBJIN_23100.
- (S)-3-Hydroxyhexadecanoyl-CoA <=> H2O + (2E)-Hexadecenoyl-CoA in the cytosol. (S)-3-Hydroxyhexadecanoyl-CoA hydro-lyase (EC 4.2.1.74), encoded by HFBJIN_01720 or HFBJIN_10555 or HFBJIN_23100.
- (S)-Hydroxydecanoyl-CoA <=> H2O + (2E)-Decenoyl-CoA in the cytosol. (S)-Hydroxydecanoyl-CoA hydro-lyase (EC 4.2.1.74), encoded by HFBJIN_01720 or HFBJIN_10555 or HFBJIN_23100.
- (S)-Hydroxyoctanoyl-CoA <=> H2O + (2E)-Octenoyl-CoA in the cytosol. (S)-Hydroxyoctanoyl-CoA hydro-lyase (EC 4.2.1.74), encoded by HFBJIN_01720 or HFBJIN_10555 or HFBJIN_23100.
- (S)-Hydroxyhexanoyl-CoA <=> H2O + (2E)-Hexenoyl-CoA in the cytosol. (S)-Hydroxyhexanoyl-CoA hydro-lyase (EC 4.2.1.74), encoded by HFBJIN_01720 or HFBJIN_10555 or HFBJIN_23100.
- NAD + 3alpha,7alpha,24-Trihydroxy-5beta-cholestanoyl-CoA <=> H+ + NADH + 3alpha,7alpha-Dihydroxy-5beta-24-oxocholestanoyl-CoA in the cytosol. 3alpha,7alpha,24-trihydroxy-5beta-cholestanoyl-CoA:NAD+ oxidoreductase (EC 1.1.1.35), encoded by HFBJIN_01740 or HFBJIN_19555.
- CoA + 3alpha,7alpha-Dihydroxy-5beta-24-oxocholestanoyl-CoA => Propionyl-CoA + Chenodeoxyglycocholoyl-CoA in the cytosol. acetyl-CoA C-acyltransferase, putative / 3-ketoacyl-CoA thiolase, putative (EC 2.3.1.9, 2.3.1.16), encoded by HFBJIN_02335 or HFBJIN_18645.
- NAD + 3alpha,7alpha,12alpha,24-Tetrahydroxy-5beta-cholestanoyl-CoA <=> H+ + NADH + 3alpha,7alpha,12alpha-Trihydroxy-5beta-24-oxocholestanoyl-CoA in the cytosol. 3alpha,7alpha,12alpha,24-tetrahydroxy-5beta-cholestanoyl-CoA:NAD+ oxidoreductase (EC 1.1.1.35), encoded by HFBJIN_01740 or HFBJIN_19555.
- NAD + (24R,25R)-3alpha,7alpha,12alpha,24-Tetrahydroxy-5beta-cholestan-26- oyl-CoA <=> H+ + NADH + 3alpha,7alpha,12alpha-Trihydroxy-5beta-24-oxocholestanoyl-CoA in the cytosol. 3alpha,7alpha,12alpha,24-tetrahydroxy-5beta-cholestanoyl-CoA:NAD+ oxidoreductase (EC 1.1.1.35), encoded by HFBJIN_01740 or HFBJIN_19555.
- NAD + (Hydroxymethylphenyl)succinyl-CoA <=> H+ + NADH + Benzoylsuccinyl-CoA in the cytosol. (3S)-3-Hydroxyacyl-CoA:NAD+ oxidoreductase (EC 1.1.1.35), encoded by HFBJIN_01740 or HFBJIN_19555.
- H2O + cis-2-Methyl-5-isopropylhexa-2,5-dienoyl-CoA <=> 3-Hydroxy-2,6-dimethyl-5-methylene-heptanoyl-CoA in the cytosol. cis-2-Methyl-5-isopropylhexa-2,5-dienoyl-CoA hydro-lyase (EC 4.2.1.17), encoded by HFBJIN_01720 or HFBJIN_10555 or HFBJIN_23100.
- H2O + trans-2-Methyl-5-isopropylhexa-2,5-dienoyl-CoA <=> 3-Hydroxy-2,6-dimethyl-5-methylene-heptanoyl-CoA in the cytosol. trans-2-Methyl-5-isopropylhexa-2,5-dienoyl-CoA hydro-lyase (EC 4.2.1.17), encoded by HFBJIN_01720 or HFBJIN_10555 or HFBJIN_23100.
- H+ + NADH + 3-Oxoadipyl-CoA => NAD + (3S)-3-Hydroxyadipyl-CoA in the cytosol. (S)-3-hydroxyacyl-CoA:NAD+ oxidoreductase (EC 1.1.1.35), encoded by HFBJIN_01740 or HFBJIN_19555.
- H2O + 5-Carboxy-2-pentenoyl-CoA <=> H+ + (3S)-3-Hydroxyadipyl-CoA in the cytosol. (3S)-3-hydroxyacyl-CoA hydro-lyase (EC 4.2.1.17), encoded by HFBJIN_01720 or HFBJIN_10555 or HFBJIN_23100.
- (S)-3-Hydroxyacyl-CoA <=> H2O + trans-2-Enoyl-CoA in the cytosol. (3S)-3-Hydroxyacyl-CoA hydro-lyase (EC 4.2.1.74), encoded by HFBJIN_01720 or HFBJIN_10555 or HFBJIN_23100.
- (R)-3-Hydroxyacyl-CoA <=> H2O + cis-2,3-Dehydroacyl-CoA in the cytosol. (3R)-3-Hydroxyacyl-CoA hydro-lyase (EC 4.2.1.17), encoded by HFBJIN_01720 or HFBJIN_10555 or HFBJIN_23100.
- 3-Hydroxy-OPC8-CoA <=> H2O + trans-2-Enoyl-OPC8-CoA in the cytosol. rxn07679 (EC 4.2.1.74), encoded by HFBJIN_01720 or HFBJIN_10555 or HFBJIN_23100.
- 3-Hydroxy-OPC6-CoA <=> H2O + trans-2-Enoyl-OPC6-CoA in the cytosol. rxn07683 (EC 4.2.1.74), encoded by HFBJIN_01720 or HFBJIN_10555 or HFBJIN_23100.
- 3-Hydroxy-OPC4-CoA <=> H2O + trans-2-Enoyl-OPC4-CoA in the cytosol. rxn07687 (EC 4.2.1.74), encoded by HFBJIN_01720 or HFBJIN_10555 or HFBJIN_23100.
- H2O + (2E)-5-Methylhexa-2,4-dienoyl-CoA <=> 3-Hydroxy-5-methylhex-4-enoyl-CoA in the cytosol. 3-hydroxy-5-methylhex-4-enoyl-CoA hydro-lyase (EC 4.2.1.17), encoded by HFBJIN_01720 or HFBJIN_10555 or HFBJIN_23100.
- NAD + 3-Hydroxy-5-methylhex-4-enoyl-CoA <=> H+ + NADH + 5-Methyl-3-oxo-4-hexenoyl-CoA in the cytosol. 3-hydroxy-5-methylhex-4-enoyl-CoA:NAD+ oxidoreductase (EC 1.1.1.35), encoded by HFBJIN_01740 or HFBJIN_19555.
- (S)-3-Hydroxyoctadecanoyl-CoA <=> H2O + (2E)-Octadecenoyl-CoA in the cytosol. 3-hydroxyacyl-CoA dehydratase (3-hydroxyoctadecanoyl-CoA) (EC 4.2.1.17), encoded by HFBJIN_01720 or HFBJIN_10555 or HFBJIN_23100.
- NAD + (S)-3-Hydroxyoctadecanoyl-CoA => H+ + NADH + 3-Oxostearoyl-CoA in the cytosol. 3-hydroxyacyl-CoA dehydrogenase (3-oxooctadecanoyl-CoA) (EC 1.1.1.35), encoded by HFBJIN_01740 or HFBJIN_19555.
- CoA + 3-Oxostearoyl-CoA => H+ + Acetyl-CoA + Palmitoyl-CoA in the cytosol. 3-ketoacyl-CoA thiolase (EC 2.3.1.9, 2.3.1.16), encoded by HFBJIN_02335 or HFBJIN_18645.
- H2O + H+ + Methacrylyl-CoA <=> 3-Hydroxyisobutyryl-CoA in the cytosol. Enoyl-CoA hydratase (EC 4.2.1.17), encoded by HFBJIN_01720 or HFBJIN_10555 or HFBJIN_23100.
- NAD + (2R)-3-hydroxy-2-methylpropanoate <=> H+ + NADH + (2S)-2-methyl-3-oxopropanoate in the cytosol. 3-Hydroxy-2-methylpropanoate:NAD+ oxidoreductase (EC 1.1.1.35), encoded by HFBJIN_01740 or HFBJIN_19555.

Genes: HFBJIN_02335, HFBJIN_18645, HFBJIN_01740, HFBJIN_19555, HFBJIN_01720, HFBJIN_10555, HFBJIN_23100, HFBJIN_05825

Subsystem: fatty acid beta-oxidation II (peroxisome)